Cardiolipin Biosynthesis CL(18:1(11Z)/22:5(4Z,7Z,10Z,13Z,16Z)/18:1(9Z)/22:5(4Z,7Z,10Z,13Z,16Z)) (SMP0070663, PW071679)

Organism: Mus musculus
Category: Metabolic

Summary:
Cardiolipin (CL) is an important component of the inner mitochondrial membrane where it constitutes about 20% of the total lipid composition. It is essential for the optimal function of numerous enzymes that are involved in mitochondrial energy metabolism (Wikipedia). Cardiolipin biosynthesis occurs mainly in the mitochondria, but there also exists an alternative synthesis route for CDP-diacylglycerol that takes place in the endoplasmic reticulum. This second route may supplement this pathway. All membrane-localized enzymes are coloured dark green in the image. First, dihydroxyacetone phosphate (or glycerone phosphate) from glycolysis is used by the cytosolic enzyme glycerol-3-phosphate dehydrogenase [NAD(+)] to synthesize sn-glycerol 3-phosphate. Second, the mitochondrial outer membrane enzyme glycerol-3-phosphate acyltransferase esterifies an acyl-group to the sn-1 position of sn-glycerol 3-phosphate to form 1-acyl-sn-glycerol 3-phosphate (lysophosphatidic acid or LPA). Third, the enzyme 1-acyl-sn-glycerol-3-phosphate acyltransferase converts LPA into phosphatidic acid (PA or 1,2-diacyl-sn-glycerol 3-phosphate) by esterifying an acyl-group to the sn-2 position of the glycerol backbone. PA is then transferred to the inner mitochondrial membrane to continue cardiolipin synthesis. Fourth, magnesium-dependent phosphatidate cytidylyltransferase catalyzes the conversion of PA into CDP-diacylglycerol. Fifth, CDP-diacylglycerol--glycerol-3-phosphate 3-phosphatidyltransferase synthesizes phosphatidylglycerophosphate (PGP). Sixth, phosphatidylglycerophosphatase and protein-tyrosine phosphatase dephosphorylates PGP to form phosphatidylglycerol (PG). Last, cardiolipin synthase catalyzes the synthesis of cardiolipin by transferring a phosphatidyl group from a second CDP-diacylglycerol to PG. It requires a divalent metal cation cofactor.

Proteins:
Glycerol-3-phosphate acyltransferase 1, mitochondrial (Gpam, Q61586); Phosphatidylglycerophosphatase and protein-tyrosine phosphatase 1 (Ptpmt1, Q66GT5); CDP-diacylglycerol--glycerol-3-phosphate 3-phosphatidyltransferase, mitochondrial (Pgs1, Q8BHF7); Phosphatidate cytidylyltransferase 2 (Cds2, Q99L43); 1-acyl-sn-glycerol-3-phosphate acyltransferase epsilon (Agpat5, Q9D1E8); Cardiolipin synthase (CMP-forming) (Crls1, Q80ZM8); Glycerol-3-phosphate dehydrogenase [NAD(+)], cytoplasmic (Gpd1, P13707)

Metabolites:
CDP-DG(18:1(11Z)/22:5(4Z,7Z,10Z,13Z,16Z)); CDP-DG(18:1(9Z)/22:5(4Z,7Z,10Z,13Z,16Z)); CL(18:1(11Z)/22:5(4Z,7Z,10Z,13Z,16Z)/18:1(9Z)/22:5(4Z,7Z,10Z,13Z,16Z)); Coenzyme A; Cytidine monophosphate; Cytidine triphosphate; Dihydroxyacetone phosphate; Glycerol 3-phosphate; Hydrogen Ion; LPA(18:1(11Z)/0:0); NAD; NADH; Osbondoyl-CoA; PA(18:1(11Z)/22:5(4Z,7Z,10Z,13Z,16Z)); PG(18:1(11Z)/22:5(4Z,7Z,10Z,13Z,16Z)); PGP(18:1(11Z)/22:5(4Z,7Z,10Z,13Z,16Z)); Phosphate; Pyrophosphate; Water; cis-Vaccenoyl-CoA

Reactions and transport:
1. NADH + Dihydroxyacetone phosphate + Hydrogen Ion => NAD + Glycerol 3-phosphate; enzyme: Glycerol-3-phosphate dehydrogenase [NAD(+)], cytoplasmic (Gpd1)
2. Glycerol 3-phosphate + cis-Vaccenoyl-CoA => Coenzyme A + LPA(18:1(11Z)/0:0); enzyme: Glycerol-3-phosphate acyltransferase 1, mitochondrial (Gpam)
3. Osbondoyl-CoA + LPA(18:1(11Z)/0:0) => Coenzyme A + PA(18:1(11Z)/22:5(4Z,7Z,10Z,13Z,16Z)); enzyme: 1-acyl-sn-glycerol-3-phosphate acyltransferase epsilon (Agpat5)
4. Transport: PA(18:1(11Z)/22:5(4Z,7Z,10Z,13Z,16Z)) [Mitochondrial Outer Membrane] => PA(18:1(11Z)/22:5(4Z,7Z,10Z,13Z,16Z)) [Mitochondrial Inner Membrane]
5. Cytidine triphosphate + PA(18:1(11Z)/22:5(4Z,7Z,10Z,13Z,16Z)) => CDP-DG(18:1(11Z)/22:5(4Z,7Z,10Z,13Z,16Z)) + Pyrophosphate; enzyme: Phosphatidate cytidylyltransferase 2 (Cds2); EC 2.7.7.41
6. CDP-DG(18:1(11Z)/22:5(4Z,7Z,10Z,13Z,16Z)) + Glycerol 3-phosphate => Cytidine monophosphate + PGP(18:1(11Z)/22:5(4Z,7Z,10Z,13Z,16Z)); enzyme: CDP-diacylglycerol--glycerol-3-phosphate 3-phosphatidyltransferase, mitochondrial (Pgs1); EC 2.7.8.5
7. Water + PGP(18:1(11Z)/22:5(4Z,7Z,10Z,13Z,16Z)) => PG(18:1(11Z)/22:5(4Z,7Z,10Z,13Z,16Z)) + Phosphate; enzyme: Phosphatidylglycerophosphatase and protein-tyrosine phosphatase 1 (Ptpmt1)
8. PG(18:1(11Z)/22:5(4Z,7Z,10Z,13Z,16Z)) + CDP-DG(18:1(9Z)/22:5(4Z,7Z,10Z,13Z,16Z)) => Cytidine monophosphate + CL(18:1(11Z)/22:5(4Z,7Z,10Z,13Z,16Z)/18:1(9Z)/22:5(4Z,7Z,10Z,13Z,16Z)); enzyme: Cardiolipin synthase (CMP-forming) (Crls1)

Linked pathways:
Glycolysis via Dihydroxyacetone phosphate